L-methionine degradation II in an organism or community that the file does not name
Subsystem of 370_genome (pavan-kumar-s/community_modelling), a genome-scale metabolic model of an organism or community that the file does not name. It holds 4 reactions and 3 genes.

- H2O + L-Methionine => NH3 + MTTL + 2-Oxobutyrate in the cytosol. L-methionine methanethiol-lyase (deaminating;2-oxobutanoate-forming) (EC 4.4.1.11), encoded by NODE_1_139128_140270 or NODE_1_439660_440961 or NODE_2_63834_62668.
- H2O + Selenomethionine <=> NH3 + 2-Oxobutyrate + Methaneselenol in the cytosol. Selenomethionine methanethiol-lyase (deaminating) (EC 4.4.1.1, 4.2.1.15), encoded by NODE_1_139128_140270 or NODE_1_439660_440961 or NODE_2_63834_62668.
- L-Methionine <=> MTTL + 2-Aminobut-2-enoate in the cytosol. L-methionine methanethiol-lyase (EC 4.4.1.11), encoded by NODE_1_139128_140270 or NODE_1_439660_440961 or NODE_2_63834_62668.
- H2O + 2-Aminobut-2-enoate => NH3 + 2-Oxobutyrate in the cytosol. 2-Aminobut-2-enoate aminohydrolase (spontaneous) (EC 4.4.1.1, 4.2.1.15), encoded by NODE_1_139128_140270 or NODE_1_439660_440961 or NODE_2_63834_62668.

Genes: NODE_1_139128_140270, NODE_1_439660_440961, NODE_2_63834_62668